Tryptophan metabolism in Escherichia coli 'BL21-Gold(DE3)pLysS AG'
Subsystem of Path2Models BMID000000141637, a genome-scale metabolic model of Escherichia coli 'BL21-Gold(DE3)pLysS AG'. It holds 6 reactions and 8 genes.
The model assigns no subsystems; reactions are grouped by the KEGG pathway of their KEGG reaction, so a group may be only a fragment of its pathway. Arrows are two-way because the pipeline did not curate directions.

1. (S)-3-Hydroxybutanoyl-CoA hydro-lyase (MNXR1863_i), EC 4.2.1.-, 4.2.1.116, 4.2.1.17, 4.2.1.55
   H2O + crotonoyl-CoA(4-) <=> (S)-3-hydroxybutanoyl-CoA(4-)  (intracellular)
   Genes: ECBD_1319 or ECBD_4179

2. (S)-3-Hydroxybutanoyl-CoA:NAD+ oxidoreductase (MNXR2899_i), EC 1.1.1.157, 1.1.1.211, 1.1.1.35
   H(+) + NADH(2-) + acetoacetyl-CoA(4-) <=> (S)-3-hydroxybutanoyl-CoA(4-) + NAD(+)  (intracellular)
   Genes: ECBD_1319 or ECBD_4179

3. 2-oxoadipate dehydrogenase complex (MNXR103_i), EC 1.2.1.52, 1.2.4.2, 1.8.1.4, 2.3.1.61
   CoA + 2-oxoadipate(2-) + NAD(+) <=> NADH(2-) + CO(2) + glutaryl-CoA(5-)  (intracellular)
   Genes: ECBD_2935

4. Acetyl-CoA:acetyl-CoA C-acetyltransferase (MNXR341_i), EC 2.3.1.16, 2.3.1.9
   CoA + acetoacetyl-CoA(4-) <=> 2 acetyl-CoA(4-)  (intracellular)
   Genes: ECBD_0878 or ECBD_1435

5. R02670 (MNXR46091_i), EC 1.11.1.21, 1.11.1.6
   2 H(+) + 2 hydrogen peroxide + 2 superoxide + Cinnavalininate <=> 2 3-hydroxyanthranilate + 4 dioxygen  (intracellular)
   Genes: ECBD_1913 or ECBD_4081

6. L-tryptophan indole-lyase (deaminating; pyruvate-forming) (MNXR5136_i), EC 4.1.99.1
   H2O + L-tryptophan zwitterion <=> NH4(+) + pyruvate + indole  (intracellular)
   Genes: ECBD_4324

Genes: ECBD_1319, ECBD_4179, ECBD_0878, ECBD_1435, ECBD_1913, ECBD_4081, ECBD_2935, ECBD_4324